EMBL GEMs Lactobacillus crispatus ST1, a genome-scale metabolic model of Lactobacillus crispatus ST1: subsystems with one or two reactions
The model file names no subsystems; reactions are grouped by the subsystem or pathway that their identifiers have in BiGG, VMH, KEGG or MetaCyc, so a group may be only a fragment of its pathway.

PHAs Metabolism
1. 3 Hydroxyacyl ACPCoA Transacylase (3HAACOAT60)
   (R)-3-Hydroxyhexanoyl-[acyl-carrier protein] + Coenzyme A <-> Acyl carrier protein + (R)-Hydroxyhexanoyl-CoA  (cytosol)
2. 3R  3 Hydroxyacyl CoANADP oxidoreductase (RHACOAR60), EC 1.1.1.36
   3-Oxohexanoyl-CoA + H+ + Nicotinamide adenine dinucleotide phosphate - reduced <-> Nicotinamide adenine dinucleotide phosphate + (R)-Hydroxyhexanoyl-CoA  (cytosol)

Benzoate degradation
1. 3-oxoadipyl-CoA thiolase (3OXCOAT), EC 2.3.1.174
   Coenzyme A + 3-Oxoadipyl-CoA -> Acetyl-CoA + Succinyl-CoA  (cytosol)
   Genes: WP_013086022.1

Lipids
1. Acetyl CoA C acyltransferase  decanoyl CoA (ACACT5r_1), EC 2.3.1.16
   Acetyl-CoA + Decanoyl CoA <-> 3-Oxododecanoyl-CoA + Coenzyme A  (cytosol)
2. Acyl CoA dehydrogenase  decanoyl CoA (ACOAD4_1), EC 1.1.1, 1.3.99.3
   Nicotinamide adenine dinucleotide + Decanoyl CoA <-> Trans-Dec-2-enoyl-CoA + H+ + Nicotinamide adenine dinucleotide - reduced  (cytosol)

Aminosugars metabolism
1. Phosphoacetylglucosamine mutase (ACGAMPM), EC 5.4.2.3
   N-Acetyl-D-glucosamine 6-phosphate <-> N-Acetyl-D-glucosamine 1-phosphate  (cytosol)

Pyruvate Met
1. Acylphosphatase (2) (ACYP_2), EC 3.6.1.7
   Acetyl phosphate + H2O -> Acetate + H+ + Phosphate  (cytosol)
   Genes: WP_013086658.1

Nucleotides
1. Adenylate kinase (d form) (ADKd)
   DAMP + DATP <-> 2 DADP  (cytosol)
   Genes: WP_013085816.1

Coenzymes and prosthetic groups
1. 4 amino 5 hydroxymethyl 2 methylpyrimidine synthetase (AHMMPS_1)
   5-amino-1-(5-phospho-D-ribosyl)imidazole + H2O -> 4-Amino-5-hydroxymethyl-2-methylpyrimidine + Glycolaldehyde + 0.5 O2 + Phosphate  (cytosol)

IMP Biosynthesis
1. Phosphoribosylaminoimidazole carboxylase (AIRCr), EC 4.1.1.21
   5-amino-1-(5-phospho-D-ribosyl)imidazole + CO2 <-> 5-amino-1-(5-phospho-D-ribosyl)imidazole-4-carboxylate + H+  (cytosol)

Glycerolipid metabolism
1. Alcohol dehydrogenase  glycerol  NADP (ALCD19y), EC 1.1.1.72
   D-Glyceraldehyde + H+ + Nicotinamide adenine dinucleotide phosphate - reduced -> Glycerol + Nicotinamide adenine dinucleotide phosphate  (cytosol)
   Genes: WP_005720836.1
2. Dihydroxyacetone kinase (DHAK), EC 2.7.1.29
   ATP + Dihydroxyacetone -> ADP + Dihydroxyacetone phosphate + H+  (cytosol)
   Genes: E6A57_RS04975 [WP_005720123_1]

Methylglyoxal Metabolism
1. Methylglyoxal synthase (MGSA), EC 4.2.3.3
   Dihydroxyacetone phosphate -> Methylglyoxal + Phosphate  (cytosol)
   Genes: E6A57_RS02790 [WP_005724311_1] (can also be spontaneous)
2. Aldose reductase (methylglyoxal) (ALR2), EC 1.1.1.-
   H+ + Methylglyoxal + Nicotinamide adenine dinucleotide phosphate - reduced -> Acetol + Nicotinamide adenine dinucleotide phosphate  (cytosol)
   Genes: E6A57_RS09795 [WP_013087072_1]

Starch metabolism
1. Amylose hydrolysis by alpha-1,4-amylase (AMYLe)
   199 H2O + Amylose (n=300 repeat units, alpha-1,4-glc) -> 100 D-Glucose + 100 Maltose  (extracellular space)
   Genes: WP_013085939.1

beta-Alanine metabolism
1. B alanine pyruvate aminotransferase (APATr), EC 2.6.1.18
   Beta-Alanine + Pyruvate <-> L-Alanine + Malonate semialdehyde  (cytosol)

ATP-driven transport
1. L-arginine transport via ABC system (ARGabc), EC 3.6.3.21
   ATP [cytosol] + H2O [cytosol] + L-Arginine [extracellular space] -> ADP [cytosol] + L-Arginine [cytosol] + H+ [cytosol] + Phosphate [cytosol]
   Genes: WP_013085681.1 and WP_013086833.1 and WP_013086835.1

Aromatic Compound degradation
1. Benzoate CoA ligase (BCOALIG), EC 6.2.1.25
   ATP + Coenzyme A + 4 H+ + Benzoate -> AMP + Diphosphate + Benzoyl-CoA  (cytosol)
2. Benzoylsuccinyl-CoA thiolase (BSCT)
   Coenzyme A + 4 H+ + O-Succinylbenzoyl-CoA <-> Succinyl-CoA + Benzoyl-CoA  (cytosol)

Cellulose Metabolism
1. Celluase (CELASE2)
   2 H2O + Cellulose (n=6 repeating units) -> 3 Cellobiose  (cytosol)

Alternate Carbon and Nitrogen source, Amines and Polyamines Metabolism
1. CHOLINE-SULFATASE-RXN (CHOLSH), EC 3.1.6.6
   H2O + Choline sulfate -> Choline + H+ + Sulfate  (cytosol)
   Genes: WP_013085894.1

Folate biosynthesis
1. Dihydroneopterin aldolase (DHNPA_1)
   Dihydroneopterin -> Glycolaldehyde + 2 Amino 4 hydroxy 6 hydroxymethyl 7 8 dihydropteridine  (cytosol)
2. Dihydropteroate synthase (DHPS)
   4-Aminobenzoate + 2 Amino 4 hydroxy 6 hydroxymethyl 7 8 dihydropteridine -> Dihydropteroate + H2O  (cytosol)

Riboflavin metabolism
1. GTP cyclohydrolase II (GTPCII)
   GTP + 3 H2O -> Formate + 2 H+ + Diphosphate + 2 5 Diamino 6 hydroxy 4 5 phosphoribosylamino pyrimidine  (cytosol)
   Genes: WP_013086229.1
2. Diaminohydroxyphosphoribosylaminopyrimidine deaminase (DHPPDA)
   H+ + H2O + 2 5 Diamino 6 hydroxy 4 5 phosphoribosylamino pyrimidine -> 5-Amino-6-(5'-phosphoribosylamino)uracil + Ammonium  (cytosol)
   Genes: WP_013086230.1

Polyprenyl Metabolism
1. Decaprenyl synthase (DPPS), EC 2.5.1.91
   Farnesyl diphosphate + 7 Isopentenyl diphosphate -> 7 Diphosphate + All trans Decaprenyl diphosphate  (cytosol)
2. Undecaprenyl-diphosphate synthase (UDPDPS)
   Isopentenyl diphosphate + All trans Decaprenyl diphosphate -> Diphosphate + Undecaprenyl diphosphate  (cytosol)
   Genes: WP_013086498.1

Fatty Acid Metabolism
1. Fatty acid oxidation (octadecanoate) (FAO3)
   ATP + 9 Coenzyme A + 8 Flavin adenine dinucleotide oxidized + 8 H2O + 8 Nicotinamide adenine dinucleotide + Octadecanoate (n-C18:0) -> 9 Acetyl-CoA + AMP + 8 Flavin adenine dinucleotide reduced + 8 H+ + 8 Nicotinamide adenine dinucleotide - reduced + Diphosphate  (cytosol)

Fructose and mannose metabolism
1. D Fructose 1 phosphate D glyceraldehyde 3 phosphate lyase (FBA2), EC 4.1.2.13
   D-Fructose 1-phosphate <-> Dihydroxyacetone phosphate + D-Glyceraldehyde  (cytosol)
   Genes: WP_005720809.1

Phosphate and sulfur
1. FMN dependent monooxygenase  butanesulfonate (FDMO2_1)
   O2 + Butanesulfonate + Flavin mononucleotide reduced -> Butanal + FMN + H+ + H2O + Sulfite  (cytosol)
2. Trimetaphosphate hydrolase (TMPHi)
   H2O + Tmp -> H+ + Inorganic triphosphate  (cytosol)

Galactose metabolism
1. Galactose 1 phosphate uridylyltransferase (GALT), EC 2.7.7.64
   Alpha-D-Galactose 1-phosphate + H+ + UTP <-> Diphosphate + UDPgalactose  (cytosol)
   Genes: WP_013086591.1
2. Raffinose galactohydrolase (RAFGH), EC 3.2.1.22
   H2O + Raffinose -> D-Galactose + Sucrose  (cytosol)
   Genes: WP_013086672.1

Glutamate metabolism
1. Glutamine synthetase (GLNS), EC 6.3.1.2
   ATP + L-Glutamate + Ammonium -> ADP + L-Glutamine + H+ + Phosphate  (cytosol)
   Genes: glnA [WP_005719812_1]

Putative Transporters
1. 4-aminobutyrate/glutamate antiport (GLUABUTt7)
   4-Aminobutanoate [cytosol] + L-Glutamate [extracellular space] <-> L-Glutamate [cytosol] + 4-Aminobutanoate [extracellular space]
   Genes: WP_005720607.1

Glyoxylate Metabolism
1. Glycerate kinase (GLYCK), EC 2.7.1.31
   ATP + (R)-Glycerate -> 3-Phospho-D-glycerate + ADP + H+  (cytosol)
   Genes: WP_013086085.1

Glycogen Metabolism
1. Glycogen hydrolysis by samylases (GLYCOe)
   1124 H2O + Glycogen (n=1500 repeat units) (glc alpha 1,4/6 glc) -> 750 D-Glucose + 375 Maltose  (extracellular space)
   Genes: WP_013085939.1

Glyoxylate and dicarboxylate metabolism
1. Glycolate oxidase (GLYCTO1), EC 1.1.3.15
   Glycolate + O2 -> Glyoxylate + Hydrogen peroxide  (cytosol)
   Genes: WP_013086950.1
2. Serine-glyoxilate aminotransferase (SPT_syn), EC 2.6.1.45
   Glyoxylate + L-Serine <-> Glycine + Hydroxypyruvate  (cytosol)

Tyrosine, Tryptophan, and Phenylalanine Metabolism
1. Indole 3 pyruvate decarboxylase (INDPYRD), EC 4.1.1.74
   H+ + Indolepyruvate <-> CO2 + Indole 3 acetaldehyde  (cytosol)

Central Metabolism
1. Inositol 2-dehydrogenase (INS2D), EC 1.1.1.18
   Myo-Inositol + Nicotinamide adenine dinucleotide -> H+ + Nicotinamide adenine dinucleotide - reduced + 2-Inosose  (cytosol)

Inositol Metabolism
1. Methylmalonate-semialdehyde dehydrogenase (malonic semialdehyde) (MMSAD3), EC 1.2.1.27
   Coenzyme A + Malonate semialdehyde + Nicotinamide adenine dinucleotide -> Acetyl-CoA + CO2 + Nicotinamide adenine dinucleotide - reduced  (cytosol)

Energy Metabolism
1. NAD:FAD oxidoreductase (NADFADOR)
   Flavin adenine dinucleotide reduced + 2 Nicotinamide adenine dinucleotide + Ferredoxin (reduced form 4:2) <-> Flavin adenine dinucleotide oxidized + 2 Nicotinamide adenine dinucleotide - reduced + Ferredoxin (oxidized form 4:2)  (cytosol)

Nicotinate and nicotinamide metabolism
1. NAPRTase (NAPRT), EC 2.4.2.11
   H+ + Nicotinate + 5-Phospho-alpha-D-ribose 1-diphosphate -> Nicotinate D-ribonucleotide + Diphosphate  (cytosol)
   Genes: E6A57_RS02715 [WP_005722468_1]

Biomass and maintenance functions
1. Nucleoside-triphosphatase (ATP) (NTP1), EC 3.6.4.9
   ATP + H2O -> ADP + H+ + Phosphate  (cytosol)
   Genes: ftsH [WP_005721112_1] or dnaK [WP_013086488_1] or rsgA [WP_013086532_1]
2. ATP maintenance requirement (ATPM), EC 3.6.1.15, 3.6.1.3, 3.6.1.5
   ATP + H2O -> ADP + H+ + Phosphate  (cytosol)
   Genes: none (spontaneous)

Nitrogen metabolism
1. Nitrite Reductase (Menaquinole-8, periplasm) (NTRIR4pp)
   3 Menaquinol 8 [cytosol] + 2 H+ [periplasm] + Nitrite [periplasm] -> 3 Menaquinone 8 [cytosol] + 2 H2O [periplasm] + Ammonium [periplasm]

Amino Acid Metabolism
1. Pyridoxal-5-phosphate synthase (PLPS)
   Glyceraldehyde 3-phosphate + L-Glutamine + Alpha-D-Ribose 5-phosphate -> L-Glutamate + H+ + 3 H2O + Phosphate + Pyridoxal 5'-phosphate  (cytosol)

Anaplerotic Reactions
1. Inorganic diphosphatase (PPA), EC 3.6.1.1
   H2O + Diphosphate -> H+ + 2 Phosphate  (cytosol)
   Genes: E6A57_RS05770 [WP_013086387_1]
2. Phosphoenolpyruvate carboxylase (PPC), EC 4.1.1.31
   CO2 + H2O + Phosphoenolpyruvate -> H+ + Oxaloacetate + Phosphate  (cytosol)
   Genes: WP_013087066.1

Histidine metabolism
1. Phosphoribosylpyrophosphate synthetase (PRPPS), EC 2.7.6.1
   ATP + Alpha-D-Ribose 5-phosphate <-> AMP + H+ + 5-Phospho-alpha-D-ribose 1-diphosphate  (cytosol)
   Genes: E6A57_RS01165 [WP_005724087_1]

Vitamin B6 metabolism
1. Pyridoxine oxidase (PYDXNO), EC 1.4.3.5
   O2 + Pyridoxine -> Hydrogen peroxide + Pyridoxal  (cytosol)

Pyridoxine Metabolism
1. Pyridoxal oxidase (PYDXO), EC 1.4.3.5
   2 Hydrogen peroxide + Pyridoxamine -> 2 H2O + Ammonium + 0.5 O2 + Pyridoxal  (cytosol)

Raffinose Metabolism
1. Raffinose hydrolyzing enzyme (RAFH), EC 3.2.1.26
   H2O + Raffinose -> D-Fructose + Melibiose  (cytosol)
   Genes: WP_013085866.1 or WP_013085937.1 or WP_013086675.1

Alternate Carbon source
1. Raffinose hydrolase (RAFHpp), EC 3.2.1.26
   H2O + Raffinose -> D-Fructose + Melibiose  (periplasm)
   Genes: WP_013085937.1

Pentose and glucuronate interconversions
1. Ribitol transport in via proton symporter (Rbtt2)
   H+ [extracellular space] + Ribitol [extracellular space] -> H+ [cytosol] + Ribitol [cytosol]
2. Ribitol dehydrogenase (RBTDG), EC 1.1.1.56
   Nicotinamide adenine dinucleotide + Ribitol <-> H+ + Nicotinamide adenine dinucleotide - reduced + D-Ribulose  (cytosol)

Lipopolysaccharide biosynthesis
1. DTDP-4-dehydrorhamnose reductase (TDPDRRr), EC 1.1.1.133
   DTDP-L-rhamnose + Nicotinamide adenine dinucleotide phosphate <-> DTDP-4-dehydro-6-deoxy-L-mannose + H+ + Nicotinamide adenine dinucleotide phosphate - reduced  (cytosol)
   Genes: WP_013086862.1

Glycine, serine, alanine, and threonine metabolism
1. L-allo-Threonine Aldolase (THRA2i), EC 4.1.2.5
   L-Allo-threonine -> Acetaldehyde + Glycine  (cytosol)
   Genes: WP_013085793.1
2. Threonine aldolase (THRAi), EC 4.1.2.5
   L-Threonine -> Acetaldehyde + Glycine  (cytosol)
   Genes: WP_013085793.1

Thiamine metabolism
1. Thiaminase (TMN), EC 3.5.99.2
   H2O + Thiamin -> 4-Amino-5-hydroxymethyl-2-methylpyrimidine + 4-Methyl-5-(2-hydroxyethyl)-thiazole + H+  (cytosol)

Tryptophan metabolism
1. Tryptophan transaminase (TRPTA), EC 2.6.1.27
   2-Oxoglutarate + L-Tryptophan <-> L-Glutamate + Indolepyruvate  (cytosol)
   Genes: WP_013086521.1

Sulfur metabolism
1. Thiosulfate Reductase (TSULR3e), EC 2.8.1.3
   2 Reduced glutathione + Thiosulfate <-> Oxidized glutathione + Hydrogen sulfide + Sulfite  (cytosol)

Aminosugar metabolism
1. UDP-N-acetyl-D-glucosamine 2-epimerase (Hydrolysis) (UAG2EMA), EC 5.1.3.7
   H2O + UDP-N-acetyl-D-glucosamine -> N-Acetyl-D-mannosamine + H+ + UDP  (cytosol)
   Genes: wecB [WP_005724265_1]